One subsystem of AGORA 1.03 Bifidobacterium animalis lactis BB-12, a genome-scale metabolic model of Bifidobacterium animalis lactis BB-12: 18 reactions and 2 genes.

1. Hydrolysis of L-alanyl-L-aspartate
   L-alanyl-L-aspartate + H2O ⇌ L-alanine + L-aspartate(1-)  (cytosol)
   Genes: 552531.5.peg.201 or 552531.5.peg.1042

2. Hydrolysis of L-alanyl-L-glutamine
   L-alanyl-L-glutamine + H2O ⇌ L-alanine + L-glutamine  (cytosol)
   Genes: 552531.5.peg.201 or 552531.5.peg.1042

3. Hydrolysis of L-alanyl-L-glutamate
   L-alanyl-L-glutamate + H2O ⇌ L-alanine + L-glutamate(1-)  (cytosol)
   Genes: 552531.5.peg.201 or 552531.5.peg.1042

4. Hydrolysis of L-alanylglycine
   L-alanylglycine + H2O ⇌ L-alanine + Glycine  (cytosol)
   Genes: 552531.5.peg.201 or 552531.5.peg.1042

5. Hydrolysis of L-alanyl-L-histidine
   L-alanyl-L-histidine + H2O ⇌ L-alanine + L-histidine  (cytosol)
   Genes: 552531.5.peg.201 or 552531.5.peg.1042

6. Hydrolysis of L-alanyl-L-leucine
   L-alanyl-L-leucine + H2O ⇌ L-alanine + L-leucine  (cytosol)
   Genes: 552531.5.peg.201 or 552531.5.peg.1042

7. Hydrolysis of L-alanyl-L-threonine
   L-alanyl-L-threonine + H2O ⇌ L-alanine + L-threonine  (cytosol)
   Genes: 552531.5.peg.201 or 552531.5.peg.1042

8. Hydrolysis of L-methionyl-L-alanine
   H2O + L-methionyl-L-alanine ⇌ L-alanine + L-methionine  (cytosol)
   Genes: 552531.5.peg.1042 or 552531.5.peg.201

9. Hydrolysis of Glycyl-L-methionine
   Glycyl-L-methionine + H2O ⇌ Glycine + L-methionine  (cytosol)
   Genes: 552531.5.peg.201 or 552531.5.peg.1042

10. Hydrolysis of Glycyl-L-asparagine
   Glycyl-L-asparagine + H2O ⇌ L-asparagine + Glycine  (cytosol)
   Genes: 552531.5.peg.201 or 552531.5.peg.1042

11. Hydrolysis of Glycyl-L-aspartate
   Glycyl-L-aspartate + H2O ⇌ L-aspartate(1-) + Glycine  (cytosol)
   Genes: 552531.5.peg.201 or 552531.5.peg.1042

12. Hydrolysis of Glycyl-L-glutamine
   Glycyl-L-glutamine + H2O ⇌ L-glutamine + Glycine  (cytosol)
   Genes: 552531.5.peg.201 or 552531.5.peg.1042

13. Hydrolysis of Glycyl-L-glutamate
   Glycyl-L-glutamate + H2O ⇌ L-glutamate(1-) + Glycine  (cytosol)
   Genes: 552531.5.peg.201 or 552531.5.peg.1042

14. Hydrolysis of Glycylleucine, EC 3.4.11.2
   Glycylleucine + H2O ⇌ Glycine + L-leucine  (cytosol)
   Genes: 552531.5.peg.201 or 552531.5.peg.1042

15. Hydrolysis of Glycylphenylalanine, EC 3.4.11.2, 3.4.13
   Glycylphenylalanine + H2O ⇌ Glycine + L-phenylalanine  (cytosol)
   Genes: 552531.5.peg.201 or 552531.5.peg.1042

16. Hydrolysis of Prolylglycine, EC 3.4.13.18
   Glycylproline + H2O ⇌ Glycine + L-proline  (cytosol)
   Genes: 552531.5.peg.201 or 552531.5.peg.1042

17. Hydrolysis of Glycyl-L-tyrosine
   Glycyl-L-tyrosine + H2O ⇌ Glycine + L-tyrosine  (cytosol)
   Genes: 552531.5.peg.201 or 552531.5.peg.1042

18. Gly-Cys aminopeptidase
   Gly-Cys + H2O → L-cysteine + Glycine  (cytosol)
   Genes: 552531.5.peg.201 or 552531.5.peg.1042

Subsystem: Peptide metabolism